# 2-Oxocarboxylic acid metabolism - Pantoea sp. SO10
KEGG pathway pans01210
Organism: Pantoea sp. SO10 (Prokaryotes > Bacteria > Enterobacteria > Pantoea)
The steps and any description are KEGG's general ones. This genome's genes are matched to them by orthology.
Class: Pathway map

2-Oxocarboxylic acids, also called 2-oxo acids and alpha-keto acids, are the most elementary set of metabolites that includes pyruvate (2-oxopropanoate), 2-oxobutanoate, oxaloacetate (2-oxosuccinate) and 2-oxoglutarate. This diagram illustrates the architecture of chain extension and modification reaction modules for 2-oxocarboxylic acids. The chain extension module RM001 is a tricarboxylic pathway where acetyl-CoA derived carbon is used to extend the chain length by one. The chain modification modules RM002 (including RM032) and RM033, together with a reductive amination step (RC00006 or RC00036), generate basic and branched-chain amino acids, respectively. The modification module RM030 is used in the biosynthesis of glucosinolates, a class of plant secondary metabolites, for conversion to oxime followed by addition of thio-glucose moiety. Furthermore, the chain extension from 2-oxoadipate to 2-oxosuberate is followed by coenzyme B biosynthesis in methonogenic archaea.

## Valine/isoleucine biosynthesis, pyruvate => valine / 2-oxobutanoate => isoleucine (module M00019, complete in this genome)
(1) Pyruvate => (S)-2-Acetolactate. (S)-2-Acetolactate + CO2 <=> 2 Pyruvate (R00226, EC 2.2.1.6). Catalysed by acetolactate synthase I/II/III large subunit: ilvI (FCN45_03345), FCN45_18650, alsS (FCN45_21550); acetolactate synthase I/III small subunit: ilvN (FCN45_03350); acetolactate synthase II small subunit: ilvM (FCN45_18645).
(2) (S)-2-Acetolactate <=> 3-Hydroxy-3-methyl-2-oxobutanoic acid (R05071, EC 1.1.1.86). Catalysed by ketol-acid reductoisomerase: ilvC (FCN45_18620).
(3) 3-Hydroxy-3-methyl-2-oxobutanoic acid => (R)-2,3-Dihydroxy-3-methylbutanoate. (R)-2,3-Dihydroxy-3-methylbutanoate + NADP+ <=> 3-Hydroxy-3-methyl-2-oxobutanoic acid + NADPH + H+ (R04440, EC 1.1.1.86). Catalysed by ketol-acid reductoisomerase: ilvC.
- Alternative to steps 2-3: (S)-2-Acetolactate => (R)-2,3-Dihydroxy-3-methylbutanoate. (R)-2,3-Dihydroxy-3-methylbutanoate + NADP+ <=> (S)-2-Acetolactate + NADPH + H+ (R04439, EC 1.1.1.86). Catalysed by ketol-acid reductoisomerase: ilvC.
(4) (R)-2,3-Dihydroxy-3-methylbutanoate => 3-Methyl-2-oxobutanoic acid. (R)-2,3-Dihydroxy-3-methylbutanoate <=> 3-Methyl-2-oxobutanoic acid + H2O (R04441, EC 4.2.1.9). Catalysed by dihydroxy-acid dehydratase: ilvD (FCN45_18635).
(5) 3-Methyl-2-oxobutanoic acid <=> L-Valine. L-Valine + 2-Oxoglutarate <=> 3-Methyl-2-oxobutanoic acid + L-Glutamate (R01214, EC 2.6.1.42). Catalysed by branched-chain amino acid aminotransferase: FCN45_18640.
(6) New starting compound: 2-Oxobutanoate => (S)-2-Aceto-2-hydroxybutanoate. Pyruvate + 2-Oxobutanoate <=> (S)-2-Aceto-2-hydroxybutanoate + CO2 (R08648, EC 2.2.1.6). Catalysed by acetolactate synthase I/II/III large subunit: ilvI, FCN45_18650, alsS; acetolactate synthase I/III small subunit: ilvN; acetolactate synthase II small subunit: ilvM.
(7) (S)-2-Aceto-2-hydroxybutanoate <=> (R)-3-Hydroxy-3-methyl-2-oxopentanoate (R05069, EC 1.1.1.86). Catalysed by ketol-acid reductoisomerase: ilvC.
(8) (R)-3-Hydroxy-3-methyl-2-oxopentanoate => (R)-2,3-Dihydroxy-3-methylpentanoate. (R)-2,3-Dihydroxy-3-methylpentanoate + NADP+ <=> (R)-3-Hydroxy-3-methyl-2-oxopentanoate + NADPH + H+ (R05068, EC 1.1.1.86). Catalysed by ketol-acid reductoisomerase: ilvC.
(9) (R)-2,3-Dihydroxy-3-methylpentanoate => (S)-3-Methyl-2-oxopentanoic acid. (R)-2,3-Dihydroxy-3-methylpentanoate <=> (S)-3-Methyl-2-oxopentanoic acid + H2O (R05070, EC 4.2.1.9). Catalysed by dihydroxy-acid dehydratase: ilvD.
(10) (S)-3-Methyl-2-oxopentanoic acid <=> L-Isoleucine. L-Isoleucine + 2-Oxoglutarate <=> (S)-3-Methyl-2-oxopentanoic acid + L-Glutamate (R02199, EC 2.6.1.42). Catalysed by branched-chain amino acid aminotransferase: FCN45_18640.

## Citrate cycle, first carbon oxidation, oxaloacetate => 2-oxoglutarate (module M00010, complete in this genome)
(1) Oxaloacetate + Acetyl-CoA => Citrate. Citrate + CoA <=> Acetyl-CoA + H2O + Oxaloacetate (R00351, EC 2.3.3.1). Catalysed by citrate synthase: FCN45_05830.
(2) Citrate => Isocitrate. Citrate <=> cis-Aconitate + H2O (R01325, EC 4.2.1.3). Catalysed by aconitate hydratase: acnA (FCN45_10370); aconitate hydratase 2 / 2-methylisocitrate dehydratase: acnB (FCN45_03560). Then: Isocitrate <=> cis-Aconitate + H2O (R01900, EC 4.2.1.3). Catalysed by aconitate hydratase: acnA; aconitate hydratase 2 / 2-methylisocitrate dehydratase: acnB. Alternatively: Citrate <=> Isocitrate (R01324, EC 4.2.1.3). Catalysed by aconitate hydratase: acnA; aconitate hydratase 2 / 2-methylisocitrate dehydratase: acnB.
(3) Isocitrate => 2-Oxoglutarate. Isocitrate + NADP+ <=> Oxalosuccinate + NADPH + H+ (R01899, EC 1.1.1.42). Catalysed by isocitrate dehydrogenase: FCN45_07820. Then: Oxalosuccinate <=> 2-Oxoglutarate + CO2 (R00268, EC 1.1.1.42). Catalysed by isocitrate dehydrogenase: FCN45_07820. Alternatively: Isocitrate + NADP+ <=> 2-Oxoglutarate + CO2 + NADPH + H+ (R00267, EC 1.1.1.42). Catalysed by isocitrate dehydrogenase: FCN45_07820.

## Ornithine biosynthesis, glutamate => ornithine (module M00028, complete in this genome)
(1) L-Glutamate => N-Acetyl-L-glutamate. Acetyl-CoA + L-Glutamate <=> CoA + N-Acetyl-L-glutamate (R00259, EC 2.3.1.1). Catalysed by amino-acid N-acetyltransferase: FCN45_15150.
(2) N-Acetyl-L-glutamate => N-Acetyl-L-glutamate 5-phosphate. ATP + N-Acetyl-L-glutamate <=> ADP + N-Acetyl-L-glutamate 5-phosphate (R02649, EC 2.7.2.8). Catalysed by acetylglutamate kinase: argB (FCN45_18755).
(3) N-Acetyl-L-glutamate 5-phosphate => N-Acetyl-L-glutamate 5-semialdehyde. N-Acetyl-L-glutamate 5-semialdehyde + Orthophosphate + NADP+ <=> N-Acetyl-L-glutamate 5-phosphate + NADPH + H+ (R03443, EC 1.2.1.38). Catalysed by N-acetyl-gamma-glutamyl-phosphate reductase: argC (FCN45_18760).
(4) N-Acetyl-L-glutamate 5-semialdehyde => N-Acetylornithine. N-Acetylornithine + 2-Oxoglutarate <=> N-Acetyl-L-glutamate 5-semialdehyde + L-Glutamate (R02283, EC 2.6.1.11). Catalysed by acetylornithine/N-succinyldiaminopimelate aminotransferase: FCN45_17845.
(5) N-Acetylornithine => L-Ornithine. N-Acetylornithine + H2O <=> Acetate + L-Ornithine (R00669, EC 3.5.1.16). Catalysed by acetylornithine deacetylase: argE (FCN45_18765), FCN45_20590, argE (FCN45_22420).

## Leucine biosynthesis, 2-oxoisovalerate => 2-oxoisocaproate (module M00432, complete in this genome)
(1) 3-Methyl-2-oxobutanoic acid + Acetyl-CoA => alpha-Isopropylmalate. alpha-Isopropylmalate + CoA <=> Acetyl-CoA + 3-Methyl-2-oxobutanoic acid + H2O (R01213, EC 2.3.3.13). Catalysed by 2-isopropylmalate synthase: leuA (FCN45_03335), leuA (FCN45_09140).
(2) alpha-Isopropylmalate => (2R,3S)-3-Isopropylmalate. alpha-Isopropylmalate <=> 2-Isopropylmaleate + H2O (R03968, EC 4.2.1.33). Catalysed by 3-isopropylmalate/(R)-2-methylmalate dehydratase large subunit: leuC (FCN45_03325), leuC (FCN45_22485); 3-isopropylmalate/(R)-2-methylmalate dehydratase small subunit: leuD (FCN45_03320), leuD (FCN45_22490). Then: (2R,3S)-3-Isopropylmalate <=> 2-Isopropylmaleate + H2O (R04001, EC 4.2.1.33). Catalysed by 3-isopropylmalate/(R)-2-methylmalate dehydratase large subunit: leuC; 3-isopropylmalate/(R)-2-methylmalate dehydratase small subunit: leuD.
(3) (2R,3S)-3-Isopropylmalate => 4-Methyl-2-oxopentanoate. (2R,3S)-3-Isopropylmalate + NAD+ <=> (2S)-2-Isopropyl-3-oxosuccinate + NADH + H+ (R04426, EC 1.1.1.85). Catalysed by 3-isopropylmalate dehydrogenase: leuB (FCN45_03330). Then: 4-Methyl-2-oxopentanoate + CO2 <=> (2S)-2-Isopropyl-3-oxosuccinate (R01652). Non-enzymatic.

## Pyruvate oxidation, pyruvate => acetyl-CoA (module M00307, complete in this genome)
(1) Pyruvate + Thiamin diphosphate => 2-(alpha-Hydroxyethyl)thiamine diphosphate. Pyruvate + Thiamin diphosphate <=> 2-(alpha-Hydroxyethyl)thiamine diphosphate + CO2 (R00014, EC 1.2.4.1, 2.2.1.6). Catalysed by pyruvate dehydrogenase E1 component: aceE (FCN45_03530); acetolactate synthase I/II/III large subunit: ilvI, FCN45_18650, alsS; acetolactate synthase I/III small subunit: ilvN; acetolactate synthase II small subunit: ilvM.
(2) 2-(alpha-Hydroxyethyl)thiamine diphosphate + Enzyme N6-(lipoyl)lysine <=> [Dihydrolipoyllysine-residue acetyltransferase] S-acetyldihydrolipoyllysine + Thiamin diphosphate (R03270, EC 1.2.4.1). Catalysed by pyruvate dehydrogenase E1 component: aceE.
(3) [Dihydrolipoyllysine-residue acetyltransferase] S-acetyldihydrolipoyllysine => Acetyl-CoA + Enzyme N6-(dihydrolipoyl)lysine. Acetyl-CoA + Enzyme N6-(dihydrolipoyl)lysine <=> CoA + [Dihydrolipoyllysine-residue acetyltransferase] S-acetyldihydrolipoyllysine (R02569, EC 2.3.1.12). Catalysed by pyruvate dehydrogenase E2 component (dihydrolipoyllysine-residue acetyltransferase): aceF (FCN45_03535).
- Alternative to steps 1-3: Pyruvate => Acetyl-CoA. Pyruvate + CoA + NAD+ <=> Acetyl-CoA + CO2 + NADH + H+ (R00209, EC 1.2.1.104). Catalysed by pyruvate dehydrogenase E1 component: aceE; dihydrolipoyl dehydrogenase: lpdA (FCN45_03540); pyruvate dehydrogenase E2 component (dihydrolipoyllysine-residue acetyltransferase): aceF. Alternatively: 2 Reduced ferredoxin + Acetyl-CoA + CO2 + 2 H+ <=> 2 Oxidized ferredoxin + Pyruvate + CoA (R01196, EC 1.2.7.1). Catalysed by pyruvate-ferredoxin/flavodoxin oxidoreductase: nifJ (FCN45_10155). Alternatively: Pyruvate + CoA + Oxidized flavodoxin <=> Acetyl-CoA + CO2 + Reduced flavodoxin (R10866, EC 1.2.8.1). Catalysed by pyruvate-ferredoxin/flavodoxin oxidoreductase: nifJ.
(4) Enzyme N6-(dihydrolipoyl)lysine => Enzyme N6-(lipoyl)lysine. Enzyme N6-(dihydrolipoyl)lysine + NAD+ <=> Enzyme N6-(lipoyl)lysine + NADH + H+ (R07618, EC 1.8.1.4). Catalysed by dihydrolipoyl dehydrogenase: lpdA.

## Ectoine biosynthesis, aspartate => ectoine (module M00033, partly present)
(1) L-Aspartate => 4-Phospho-L-aspartate. ATP + L-Aspartate <=> ADP + 4-Phospho-L-aspartate (R00480, EC 2.7.2.4). Catalysed by aspartate kinase: lysC (FCN45_01290).
(2) 4-Phospho-L-aspartate => L-Aspartate 4-semialdehyde. L-Aspartate 4-semialdehyde + Orthophosphate + NADP+ <=> 4-Phospho-L-aspartate + NADPH + H+ (R02291, EC 1.2.1.11). Catalysed by aspartate-semialdehyde dehydrogenase: asd (FCN45_01310).
(3) L-Aspartate 4-semialdehyde => L-2,4-Diaminobutanoate. L-Glutamate + L-Aspartate 4-semialdehyde <=> 2-Oxoglutarate + L-2,4-Diaminobutanoate (R06977, EC 2.6.1.76). Catalysed by diaminobutyrate-2-oxoglutarate transaminase: FCN45_19610.
(4) L-2,4-Diaminobutanoate => N(gamma)-Acetyldiaminobutyrate. Reaction R06978. No gene is listed for this step.
(5) N(gamma)-Acetyldiaminobutyrate => Ectoine. Reaction R06979. No gene is listed for this step.

## Isoleucine biosynthesis, pyruvate => 2-oxobutanoate (module M00535, partly present)
(1) Pyruvate => (R)-2-Methylmalate. Reaction R07399. No gene is listed for this step.
(2) (R)-2-Methylmalate => 2-Methylmaleate. (R)-2-Methylmalate <=> 2-Methylmaleate + H2O (R03896, EC 4.2.1.35). Catalysed by 3-isopropylmalate/(R)-2-methylmalate dehydratase large subunit: leuC; 3-isopropylmalate/(R)-2-methylmalate dehydratase small subunit: leuD.
(3) 2-Methylmaleate => D-erythro-3-Methylmalate. 2-Methylmaleate + H2O <=> D-erythro-3-Methylmalate (R03898, EC 4.2.1.35). Catalysed by 3-isopropylmalate/(R)-2-methylmalate dehydratase large subunit: leuC; 3-isopropylmalate/(R)-2-methylmalate dehydratase small subunit: leuD.
(4) D-erythro-3-Methylmalate => 2-Oxobutanoate. 2-Oxobutanoate + CO2 + NADH + H+ <=> D-erythro-3-Methylmalate + NAD+ (R00994, EC 1.1.1.85). Catalysed by 3-isopropylmalate dehydrogenase: leuB.

## Further reactions
- 2-Oxoglutarate <=> L-Glutamate. L-Alanine + 2-Oxoglutarate <=> Pyruvate + L-Glutamate (R00258, EC 2.6.1.2). Catalysed by alanine-synthesizing transaminase: FCN45_13245.
- Links 2-Oxoglutarate + L-Phenylalanine and L-Glutamate + Phenylpyruvate. L-Phenylalanine + 2-Oxoglutarate <=> Phenylpyruvate + L-Glutamate (R00694, EC 2.6.1.1). Catalysed by aspartate aminotransferase: FCN45_02095, FCN45_20105; aspartate aminotransferase: FCN45_06930.
- Links 2-Oxoglutarate + L-Tyrosine and L-Glutamate + 3-(4-Hydroxyphenyl)pyruvate. L-Tyrosine + 2-Oxoglutarate <=> 3-(4-Hydroxyphenyl)pyruvate + L-Glutamate (R00734, EC 2.6.1.1). Catalysed by aspartate aminotransferase: FCN45_02095, FCN45_20105; aspartate aminotransferase: FCN45_06930.
- 2-Oxoglutarate => Succinyl-CoA. 2-Oxoglutarate + CoA + NAD+ <=> Succinyl-CoA + CO2 + NADH + H+ (R08549, EC 1.2.1.105). Catalysed by 2-oxoglutarate dehydrogenase E1 component: sucA (FCN45_05855); dihydrolipoyl dehydrogenase: lpdA; 2-oxoglutarate dehydrogenase E2 component (dihydrolipoamide succinyltransferase): odhB (FCN45_05860).
- 2-Oxoadipate => Glutaryl-CoA. 2-Oxoadipate + CoA + NAD+ <=> Glutaryl-CoA + CO2 + NADH + H+ (R01933, EC 1.2.1.-). Catalysed by dihydrolipoyl dehydrogenase: lpdA; 2-oxoglutarate dehydrogenase E2 component (dihydrolipoamide succinyltransferase): odhB.
- (S)-2-Acetolactate => (R)-Acetoin. (S)-2-Acetolactate <=> (R)-Acetoin + CO2 (R02948, EC 4.1.1.5). Catalysed by acetolactate decarboxylase: budA (FCN45_21555).
- 3-Methyl-2-oxobutanoic acid => 2-Methylpropanoyl-CoA. 3-Methyl-2-oxobutanoic acid + CoA + NAD+ <=> 2-Methylpropanoyl-CoA + CO2 + NADH + H+ (R01210, EC 1.2.1.25). Catalysed by dihydrolipoyl dehydrogenase: lpdA.
- 2-Oxobutanoate <=> (S)-2-Aminobutanoate. (S)-2-Aminobutanoate + 2-Oxoglutarate <=> 2-Oxobutanoate + L-Glutamate (R10991, EC 2.6.1.42). Catalysed by branched-chain amino acid aminotransferase: FCN45_18640.
- (S)-3-Methyl-2-oxopentanoic acid => (S)-2-Methylbutanoyl-CoA. (S)-3-Methyl-2-oxopentanoic acid + CoA + NAD+ <=> (S)-2-Methylbutanoyl-CoA + CO2 + NADH + H+ (R03171, EC 1.2.1.25). Catalysed by dihydrolipoyl dehydrogenase: lpdA.
- Oxaloacetate <=> L-Aspartate. L-Aspartate + 2-Oxoglutarate <=> Oxaloacetate + L-Glutamate (R00355, EC 2.6.1.1). Catalysed by aspartate aminotransferase: FCN45_02095, FCN45_20105; aspartate aminotransferase: FCN45_06930.
- alpha-Isopropylmalate => (2R,3S)-3-Isopropylmalate. (2R,3S)-3-Isopropylmalate <=> alpha-Isopropylmalate (R10170, EC 4.2.1.33). Catalysed by 3-isopropylmalate/(R)-2-methylmalate dehydratase large subunit: leuC; 3-isopropylmalate/(R)-2-methylmalate dehydratase small subunit: leuD.
- (2R,3S)-3-Isopropylmalate => 4-Methyl-2-oxopentanoate. (2R,3S)-3-Isopropylmalate + NAD+ <=> 4-Methyl-2-oxopentanoate + CO2 + NADH + H+ (R10052, EC 1.1.1.85). Catalysed by 3-isopropylmalate dehydrogenase: leuB.
- 4-Methyl-2-oxopentanoate <=> L-Leucine. L-Leucine + 2-Oxoglutarate <=> 4-Methyl-2-oxopentanoate + L-Glutamate (R01090, EC 2.6.1.42). Catalysed by branched-chain amino acid aminotransferase: FCN45_18640.
- 4-Methyl-2-oxopentanoate => 3-Methylbutanoyl-CoA. 4-Methyl-2-oxopentanoate + CoA + NAD+ <=> 3-Methylbutanoyl-CoA + CO2 + NADH + H+ (R01651, EC 1.2.1.25). Catalysed by dihydrolipoyl dehydrogenase: lpdA.
- 2-(2'-Methylthio)ethylmalic acid <=> 3-(2'-Methylthio)ethylmalic acid (R08620, EC 4.2.1.170). Catalysed by 3-isopropylmalate/(R)-2-methylmalate dehydratase large subunit: leuC.
- Links 2-Oxo-5-methylthiopentanoic acid and Homomethionine. 2-Oxo-5-methylthiopentanoic acid + L-Amino acid <=> Homomethionine + 2-Oxo acid (R08622, EC 2.6.1.-). Catalysed by branched-chain amino acid aminotransferase: FCN45_18640.
- 2-(3'-Methylthio)propylmalic acid <=> 3-(3'-Methylthio)propylmalic acid (R08624, EC 4.2.1.170). Catalysed by 3-isopropylmalate/(R)-2-methylmalate dehydratase large subunit: leuC.
- Links 2-Oxo-6-methylthiohexanoic acid and Dihomomethionine. 2-Oxo-6-methylthiohexanoic acid + L-Amino acid <=> Dihomomethionine + 2-Oxo acid (R08626, EC 2.6.1.-). Catalysed by branched-chain amino acid aminotransferase: FCN45_18640.
- 2-(4'-Methylthio)butylmalic acid <=> 3-(4'-Methylthio)butylmalic acid (R08628, EC 4.2.1.170). Catalysed by 3-isopropylmalate/(R)-2-methylmalate dehydratase large subunit: leuC.
- 2-(5'-Methylthio)pentylmalic acid <=> 3-(5'-Methylthio)pentylmalic acid (R08634, EC 4.2.1.170). Catalysed by 3-isopropylmalate/(R)-2-methylmalate dehydratase large subunit: leuC.
- 2-(6'-Methylthio)hexylmalic acid <=> 3-(6'-Methylthio)hexylmalic acid (R08641, EC 4.2.1.170). Catalysed by 3-isopropylmalate/(R)-2-methylmalate dehydratase large subunit: leuC.
- 2-(7'-Methylthio)heptylmalic acid <=> 3-(7'-Methylthio)heptylmalic acid (R08645, EC 4.2.1.170). Catalysed by 3-isopropylmalate/(R)-2-methylmalate dehydratase large subunit: leuC.

## Modules complete in this genome
- Valine/isoleucine biosynthesis, pyruvate => valine / 2-oxobutanoate => isoleucine (M00019)
- Ornithine biosynthesis, glutamate => ornithine (M00028)
- Citrate cycle, first carbon oxidation, oxaloacetate => 2-oxoglutarate (M00010)
- Citrate cycle, second carbon oxidation, 2-oxoglutarate => oxaloacetate (M00011)
- Leucine biosynthesis, 2-oxoisovalerate => 2-oxoisocaproate (M00432)
- Pyruvate oxidation, pyruvate => acetyl-CoA (M00307)

## Related pathways
- Citrate cycle (TCA cycle); Arginine biosynthesis; Alanine, aspartate and glutamate metabolism; Glycine, serine and threonine metabolism; Cysteine and methionine metabolism; Valine, leucine and isoleucine biosynthesis; Lysine biosynthesis; Lysine degradation; Pyruvate metabolism; Propanoate metabolism; Methane metabolism
